N_pharaonis (ankueken/network_reduction_by_balanced_complexes): Glycine, serine and threonine metabolism
Organism: an organism or community that the file does not name
26 reactions.
The model file names no subsystems; reactions are grouped by the subsystem or pathway that their identifiers have in BiGG, VMH, KEGG or MetaCyc, so a group may be only a fragment of its pathway.

reaction | equation | compartment | EC | gene rule | PMID
L-threonine ammonia-lyase | L-Threonine => 2-Oxobutyrate + NH3 + H+ | intracellular | - | - | -
L-Cystathionine Lysteine-lyase (deaminating) | 2-Oxobutyrate + NH3 + H+ + L-Cysteine => H2O + (2R)-2-azaniumyl-4-{[(2R)-2-azaniumyl-2-carboxylatoethyl]sulfanyl}butanoate | intracellular | - | - | -
L-Serine:pyruvate aminotransferase | Pyruvate + H+ + L-Serine => L-Alanine + Hydroxypyruvate | intracellular | - | - | -
L-Serine:pyruvate aminotransferase | L-Alanine + Hydroxypyruvate => Pyruvate + H+ + L-Serine | intracellular | - | - | -
5,10-Methylenetetrahydrofolate:glycine hydroxymethyltransferase | Tetrahydrofolate + H+ + L-Serine => H2O + Glycine + 5-10-Methylenetetrahydrofolate | intracellular | - | - | -
glycine:lipoylprotein oxidoreductase (decarboxylating and | Lipoylprotein + Glycine => CO2 + S-Aminomethyldihydrolipoylprotein | intracellular | - | - | -
S-aminomethyldihydrolipoylprotein:(6S)-tetrahydrofolate | Tetrahydrofolate + S-Aminomethyldihydrolipoylprotein => NH3 + Dihydrolipolprotein + 5-10-Methylenetetrahydrofolate | intracellular | - | - | -
dihydrolipoylprotein:NAD+ oxidoreductase | NAD + Dihydrolipolprotein => NADH + Lipoylprotein + H+ | intracellular | - | - | -
CYSTATHIONINE-BETA-SYNTHASE-RXN | H+ + Homocysteine + L-Serine => H2O + (2R)-2-azaniumyl-4-{[(2R)-2-azaniumyl-2-carboxylatoethyl]sulfanyl}butanoate | intracellular | - | - | -
L-serine ammonia-lyase | L-Serine => NH3 + Pyruvate | intracellular | - | - | -
D-Glycerate:NADP+ 2-oxidoreductase | NADPH + H+ + Hydroxypyruvate => Glycerate + NADP | intracellular | - | - | -
ATP:(R)-glycerate 3-phosphotransferase | Glycerate + ATP => ADP + 3-Phosphoglycerate + H+ | intracellular | - | - | -
3-Phospho-D-glycerate:NAD+ 2-oxidoreductase | NAD + 3-Phosphoglycerate => NADH + 3-Phosphonooxypyruvate + H+ | intracellular | - | - | -
3-Phosphoserine:2-oxoglutarate aminotransferase | 3-Phosphonooxypyruvate + L-Glutamate => phosphoserine + 2-Oxoglutarate + H+ | intracellular | - | - | -
3-Phosphoserine:2-oxoglutarate aminotransferase | phosphoserine + 2-Oxoglutarate + H+ => 3-Phosphonooxypyruvate + L-Glutamate | intracellular | - | - | -
3-Phospho-D-glycerate:NAD+ 2-oxidoreductase | NADH + 3-Phosphonooxypyruvate + H+ => NAD + 3-Phosphoglycerate | intracellular | - | - | -
L-O-Phosphoserine phosphohydrolase | H2O + phosphoserine => Phosphate + L-Serine | intracellular | - | - | -
D-Glycerate:NADP+ 2-oxidoreductase | NADH + H+ + Hydroxypyruvate => Glycerate + NAD | intracellular | - | - | -
O-Phospho-L-homoserine phospho-lyase (adding water) | H2O + O-Phospho-L-homoserine => Phosphate + L-Threonine | intracellular | - | - | -
L-Aspartate-4-semialdehyde:NADP+ oxidoreductase (phosphorylating) | NADP + Phosphate + L-Aspartate4-semialdehyde => 4-Phospho-L-aspartate + NADPH + H+ | intracellular | - | - | -
L-Aspartate-4-semialdehyde:NADP+ oxidoreductase (phosphorylating) | 4-Phospho-L-aspartate + NADPH + H+ => NADP + Phosphate + L-Aspartate4-semialdehyde | intracellular | - | - | -
L-Homoserine:NADP+ oxidoreductase | NADPH + L-Aspartate4-semialdehyde + 2 H+ => NADP + L-Homoserine | intracellular | - | - | -
L-Homoserine:NADP+ oxidoreductase | NADP + L-Homoserine => NADPH + L-Aspartate4-semialdehyde + 2 H+ | intracellular | - | - | -
ATP:L-homoserine O-phosphotransferase | ATP + L-Homoserine => ADP + O-Phospho-L-homoserine + H+ | intracellular | - | - | -
ATP:L-aspartate 4-phosphotransferase | 4-Phospho-L-aspartate + ADP + H+ => ATP + L-Aspartate | intracellular | - | - | -
ATP:L-aspartate 4-phosphotransferase | ATP + L-Aspartate => 4-Phospho-L-aspartate + ADP + H+ | intracellular | - | - | -